Biosynthesis of secondary metabolites - Curtobacterium sp. BH-2-1-1 (part 1 of 2)
KEGG pathway cub01110
Organism: Curtobacterium sp. BH-2-1-1 (Prokaryotes > Bacteria > Actinomycetota > Curtobacterium)
Projected from a reference pathway through KEGG orthologs, so not all of it need apply to this organism.
Class: Pathway map

Valine/isoleucine biosynthesis, pyruvate => valine / 2-oxobutanoate => isoleucine (module M00019, complete in this genome)
Step 1: Pyruvate <=> (S)-2-Acetolactate. (S)-2-Acetolactate + CO2 <=> 2 Pyruvate (R00226, EC 2.2.1.6). Catalysed by acetolactate synthase I/II/III large subunit: BJK06_14850; acetolactate synthase I/III small subunit: BJK06_14855.
Step 2: (S)-2-Acetolactate <=> 3-Hydroxy-3-methyl-2-oxobutanoic acid (R05071, EC 1.1.1.86). Catalysed by ketol-acid reductoisomerase: BJK06_14860.
Step 3: 3-Hydroxy-3-methyl-2-oxobutanoic acid <=> (R)-2,3-Dihydroxy-3-methylbutanoate. (R)-2,3-Dihydroxy-3-methylbutanoate + NADP+ <=> 3-Hydroxy-3-methyl-2-oxobutanoic acid + NADPH + H+ (R04440, EC 1.1.1.86). Catalysed by ketol-acid reductoisomerase: BJK06_14860.
- Alternative to steps 2-3: (S)-2-Acetolactate => (R)-2,3-Dihydroxy-3-methylbutanoate. (R)-2,3-Dihydroxy-3-methylbutanoate + NADP+ <=> (S)-2-Acetolactate + NADPH + H+ (R04439, EC 1.1.1.86). Catalysed by ketol-acid reductoisomerase: BJK06_14860.
Step 4: (R)-2,3-Dihydroxy-3-methylbutanoate <=> 3-Methyl-2-oxobutanoic acid. (R)-2,3-Dihydroxy-3-methylbutanoate <=> 3-Methyl-2-oxobutanoic acid + H2O (R04441, EC 4.2.1.9). Catalysed by dihydroxy-acid dehydratase: BJK06_14845.
Step 5: 3-Methyl-2-oxobutanoic acid <=> L-Valine. L-Valine + 2-Oxoglutarate <=> 3-Methyl-2-oxobutanoic acid + L-Glutamate (R01214, EC 2.6.1.42). Catalysed by branched-chain amino acid aminotransferase: BJK06_14890.
Step 6: New starting compound: 2-Oxobutanoate <=> (S)-2-Aceto-2-hydroxybutanoate. Pyruvate + 2-Oxobutanoate <=> (S)-2-Aceto-2-hydroxybutanoate + CO2 (R08648, EC 2.2.1.6). Catalysed by acetolactate synthase I/II/III large subunit: BJK06_14850; acetolactate synthase I/III small subunit: BJK06_14855.
Step 7: (S)-2-Aceto-2-hydroxybutanoate <=> (R)-3-Hydroxy-3-methyl-2-oxopentanoate (R05069, EC 1.1.1.86). Catalysed by ketol-acid reductoisomerase: BJK06_14860.
Step 8: (R)-3-Hydroxy-3-methyl-2-oxopentanoate <=> (R)-2,3-Dihydroxy-3-methylpentanoate. (R)-2,3-Dihydroxy-3-methylpentanoate + NADP+ <=> (R)-3-Hydroxy-3-methyl-2-oxopentanoate + NADPH + H+ (R05068, EC 1.1.1.86). Catalysed by ketol-acid reductoisomerase: BJK06_14860.
Step 9: (R)-2,3-Dihydroxy-3-methylpentanoate <=> (S)-3-Methyl-2-oxopentanoic acid. (R)-2,3-Dihydroxy-3-methylpentanoate <=> (S)-3-Methyl-2-oxopentanoic acid + H2O (R05070, EC 4.2.1.9). Catalysed by dihydroxy-acid dehydratase: BJK06_14845.
Step 10: (S)-3-Methyl-2-oxopentanoic acid <=> L-Isoleucine. L-Isoleucine + 2-Oxoglutarate <=> (S)-3-Methyl-2-oxopentanoic acid + L-Glutamate (R02199, EC 2.6.1.42). Catalysed by branched-chain amino acid aminotransferase: BJK06_14890.

Histidine biosynthesis, PRPP => histidine (module M00026, complete in this genome)
Step 1: 5-Phospho-alpha-D-ribose 1-diphosphate <=> 1-(5-Phospho-D-ribosyl)-ATP. 1-(5-Phospho-D-ribosyl)-ATP + Diphosphate <=> ATP + 5-Phospho-alpha-D-ribose 1-diphosphate (R01071, EC 2.4.2.17). Catalysed by ATP phosphoribosyltransferase: BJK06_00270.
Step 2: 1-(5-Phospho-D-ribosyl)-ATP <=> Phosphoribosyl-AMP. 1-(5-Phospho-D-ribosyl)-ATP + H2O <=> Phosphoribosyl-AMP + Diphosphate (R04035, EC 3.6.1.31). Catalysed by phosphoribosyl-ATP pyrophosphohydrolase: BJK06_00275.
Step 3: Phosphoribosyl-AMP <=> 5-(5-Phospho-D-ribosylaminoformimino)-1-(5-phosphoribosyl)-imidazole-4-carboxamide. Phosphoribosyl-AMP + H2O <=> 5-(5-Phospho-D-ribosylaminoformimino)-1-(5-phosphoribosyl)-imidazole-4-carboxamide (R04037, EC 3.5.4.19). Catalysed by phosphoribosyl-AMP cyclohydrolase: BJK06_00260.
Step 4: 5-(5-Phospho-D-ribosylaminoformimino)-1-(5-phosphoribosyl)-imidazole-4-carboxamide <=> N-(5'-Phospho-D-1'-ribulosylformimino)-5-amino-1-(5''-phospho-D-ribosyl)-4-imidazolecarboxamide (R04640, EC 5.3.1.16). Catalysed by phosphoribosyl isomerase A: BJK06_02020.
Step 5: N-(5'-Phospho-D-1'-ribulosylformimino)-5-amino-1-(5''-phospho-D-ribosyl)-4-imidazolecarboxamide <=> D-erythro-1-(Imidazol-4-yl)glycerol 3-phosphate. N-(5'-Phospho-D-1'-ribulosylformimino)-5-amino-1-(5''-phospho-D-ribosyl)-4-imidazolecarboxamide + L-Glutamine <=> D-erythro-1-(Imidazol-4-yl)glycerol 3-phosphate + 1-(5'-Phosphoribosyl)-5-amino-4-imidazolecarboxamide + L-Glutamate (R04558, EC 4.3.2.10). Catalysed by imidazole glycerol-phosphate synthase subunit HisF: BJK06_00265; imidazole glycerol-phosphate synthase subunit HisH: BJK06_02025.
Step 6: D-erythro-1-(Imidazol-4-yl)glycerol 3-phosphate <=> 3-(Imidazol-4-yl)-2-oxopropyl phosphate. D-erythro-1-(Imidazol-4-yl)glycerol 3-phosphate <=> 3-(Imidazol-4-yl)-2-oxopropyl phosphate + H2O (R03457, EC 4.2.1.19). Catalysed by imidazoleglycerol-phosphate dehydratase: BJK06_02030.
Step 7: 3-(Imidazol-4-yl)-2-oxopropyl phosphate <=> L-Histidinol phosphate. L-Histidinol phosphate + 2-Oxoglutarate <=> 3-(Imidazol-4-yl)-2-oxopropyl phosphate + L-Glutamate (R03243, EC 2.6.1.9). Catalysed by histidinol-phosphate aminotransferase: BJK06_02035, BJK06_06260.
Step 8: L-Histidinol phosphate <=> L-Histidinol. L-Histidinol phosphate + H2O <=> L-Histidinol + Orthophosphate (R03013, EC 3.1.3.15). Catalysed by histidinol-phosphatase: BJK06_01155.
Step 9: L-Histidinol <=> L-Histidinal. L-Histidinol + NAD+ <=> L-Histidinal + NADH + H+ (R03012, EC 1.1.1.23). Catalysed by histidinol dehydrogenase: BJK06_15645.
Step 10: L-Histidinal <=> L-Histidine. L-Histidinal + H2O + NAD+ <=> L-Histidine + NADH + H+ (R01163, EC 1.1.1.23). Catalysed by histidinol dehydrogenase: BJK06_15645.

C5 isoprenoid biosynthesis, non-mevalonate pathway (module M00096, complete in this genome)
Step 1: D-Glyceraldehyde 3-phosphate + Pyruvate <=> 1-Deoxy-D-xylulose 5-phosphate. Pyruvate + D-Glyceraldehyde 3-phosphate <=> 1-Deoxy-D-xylulose 5-phosphate + CO2 (R05636, EC 2.2.1.7). Catalysed by 1-deoxy-D-xylulose-5-phosphate synthase: BJK06_16570.
Step 2: 1-Deoxy-D-xylulose 5-phosphate <=> 2-C-Methyl-D-erythritol 4-phosphate. 2-C-Methyl-D-erythritol 4-phosphate + NADP+ <=> 1-Deoxy-D-xylulose 5-phosphate + NADPH + H+ (R05688, EC 1.1.1.267). Catalysed by 1-deoxy-D-xylulose-5-phosphate reductoisomerase: BJK06_00525.
Step 3: 2-C-Methyl-D-erythritol 4-phosphate <=> 4-(Cytidine 5'-diphospho)-2-C-methyl-D-erythritol. 2-C-Methyl-D-erythritol 4-phosphate + CTP <=> 4-(Cytidine 5'-diphospho)-2-C-methyl-D-erythritol + Diphosphate (R05633, EC 2.7.7.60). Catalysed by 2-C-methyl-D-erythritol 4-phosphate cytidylyltransferase / 2-C-methyl-D-erythritol 2,4-cyclodiphosphate synthase: BJK06_10240.
Step 4: 4-(Cytidine 5'-diphospho)-2-C-methyl-D-erythritol <=> 2-Phospho-4-(cytidine 5'-diphospho)-2-C-methyl-D-erythritol. 4-(Cytidine 5'-diphospho)-2-C-methyl-D-erythritol + ATP <=> 2-Phospho-4-(cytidine 5'-diphospho)-2-C-methyl-D-erythritol + ADP (R05634, EC 2.7.1.148). Catalysed by 4-diphosphocytidyl-2-C-methyl-D-erythritol kinase: BJK06_12125.
Step 5: 2-Phospho-4-(cytidine 5'-diphospho)-2-C-methyl-D-erythritol <=> 2-C-Methyl-D-erythritol 2,4-cyclodiphosphate. 2-Phospho-4-(cytidine 5'-diphospho)-2-C-methyl-D-erythritol <=> 2-C-Methyl-D-erythritol 2,4-cyclodiphosphate + CMP (R05637, EC 4.6.1.12). Catalysed by 2-C-methyl-D-erythritol 4-phosphate cytidylyltransferase / 2-C-methyl-D-erythritol 2,4-cyclodiphosphate synthase: BJK06_10240.
Step 6: 2-C-Methyl-D-erythritol 2,4-cyclodiphosphate <=> 1-Hydroxy-2-methyl-2-butenyl 4-diphosphate. 2-C-Methyl-D-erythritol 2,4-cyclodiphosphate + 2 Reduced ferredoxin <=> 1-Hydroxy-2-methyl-2-butenyl 4-diphosphate + H2O + 2 Oxidized ferredoxin (R08689, EC 1.17.7.1). Catalysed by (E)-4-hydroxy-3-methylbut-2-enyl-diphosphate synthase: BJK06_00505. Alternatively: 1-Hydroxy-2-methyl-2-butenyl 4-diphosphate + H2O + Oxidized flavodoxin <=> 2-C-Methyl-D-erythritol 2,4-cyclodiphosphate + Reduced flavodoxin (R10859, EC 1.17.7.3). Catalysed by (E)-4-hydroxy-3-methylbut-2-enyl-diphosphate synthase: BJK06_00505.
Step 7: 1-Hydroxy-2-methyl-2-butenyl 4-diphosphate <=> Isopentenyl diphosphate. 1-Hydroxy-2-methyl-2-butenyl 4-diphosphate + 2 Reduced ferredoxin + 2 H+ <=> Isopentenyl diphosphate + 2 Oxidized ferredoxin + H2O (R05884, EC 1.17.7.4). Catalysed by 4-hydroxy-3-methylbut-2-en-1-yl diphosphate reductase: BJK06_03700.
Step 8: Isopentenyl diphosphate <=> Dimethylallyl diphosphate (R01123, EC 5.3.3.2). Catalysed by isopentenyl-diphosphate Delta-isomerase: BJK06_05955.

Shikimate pathway, phosphoenolpyruvate + erythrose-4P => chorismate (module M00022, complete in this genome)
Step 1: Phosphoenolpyruvate + D-Erythrose 4-phosphate <=> 2-Dehydro-3-deoxy-D-arabino-heptonate 7-phosphate. Phosphoenolpyruvate + D-Erythrose 4-phosphate + H2O <=> 2-Dehydro-3-deoxy-D-arabino-heptonate 7-phosphate + Orthophosphate (R01826, EC 2.5.1.54). Catalysed by 3-deoxy-7-phosphoheptulonate synthase: BJK06_15505.
Step 2: 2-Dehydro-3-deoxy-D-arabino-heptonate 7-phosphate <=> 3-Dehydroquinate. 2-Dehydro-3-deoxy-D-arabino-heptonate 7-phosphate <=> 3-Dehydroquinate + Orthophosphate (R03083, EC 4.2.3.4). Catalysed by 3-dehydroquinate synthase: BJK06_00400.
Step 3: 3-Dehydroquinate <=> 3-Dehydroshikimate. 3-Dehydroquinate <=> 3-Dehydroshikimate + H2O (R03084, EC 4.2.1.10). Catalysed by 3-dehydroquinate dehydratase II: BJK06_13415.
Step 4: 3-Dehydroshikimate <=> Shikimate. Shikimate + NADP+ <=> 3-Dehydroshikimate + NADPH + H+ (R02413, EC 1.1.1.25). Catalysed by shikimate dehydrogenase: BJK06_08790.
Step 5: Shikimate <=> Shikimate 3-phosphate. ATP + Shikimate <=> ADP + Shikimate 3-phosphate (R02412, EC 2.7.1.71). Catalysed by shikimate kinase: BJK06_00405.
Step 6: Shikimate 3-phosphate <=> 5-O-(1-Carboxyvinyl)-3-phosphoshikimate. Phosphoenolpyruvate + Shikimate 3-phosphate <=> Orthophosphate + 5-O-(1-Carboxyvinyl)-3-phosphoshikimate (R03460, EC 2.5.1.19). Catalysed by 3-phosphoshikimate 1-carboxyvinyltransferase: BJK06_01140.
Step 7: 5-O-(1-Carboxyvinyl)-3-phosphoshikimate <=> Chorismate. 5-O-(1-Carboxyvinyl)-3-phosphoshikimate <=> Chorismate + Orthophosphate (R01714, EC 4.2.3.5). Catalysed by chorismate synthase: BJK06_00410.

Threonine biosynthesis, aspartate => homoserine => threonine (module M00018, complete in this genome)
Step 1: L-Aspartate <=> 4-Phospho-L-aspartate. ATP + L-Aspartate <=> ADP + 4-Phospho-L-aspartate (R00480, EC 2.7.2.4). Catalysed by aspartate kinase: BJK06_14055.
Step 2: 4-Phospho-L-aspartate <=> L-Aspartate 4-semialdehyde. L-Aspartate 4-semialdehyde + Orthophosphate + NADP+ <=> 4-Phospho-L-aspartate + NADPH + H+ (R02291, EC 1.2.1.11). Catalysed by aspartate-semialdehyde dehydrogenase: BJK06_14060.
Step 3: L-Aspartate 4-semialdehyde <=> L-Homoserine. L-Homoserine + NAD+ <=> L-Aspartate 4-semialdehyde + NADH + H+ (R01773, EC 1.1.1.3). Catalysed by homoserine dehydrogenase: BJK06_00685. Alternatively: L-Homoserine + NADP+ <=> L-Aspartate 4-semialdehyde + NADPH + H+ (R01775, EC 1.1.1.3). Catalysed by homoserine dehydrogenase: BJK06_00685.
Step 4: L-Homoserine <=> O-Phospho-L-homoserine. ATP + L-Homoserine <=> ADP + O-Phospho-L-homoserine (R01771, EC 2.7.1.39). Catalysed by homoserine kinase: BJK06_00675.
Step 5: O-Phospho-L-homoserine <=> L-Threonine. O-Phospho-L-homoserine + H2O <=> L-Threonine + Orthophosphate (R01466, EC 4.2.3.1). Catalysed by threonine synthase: BJK06_00680.

Ornithine-ammonia cycle (module M00978, complete in this genome)
Step 1: Ammonia <=> L-Glutamine. ATP + L-Glutamate + Ammonia <=> ADP + Orthophosphate + L-Glutamine (R00253, EC 6.3.1.2). Catalysed by glutamine synthetase: BJK06_16430, BJK06_16455.
Step 2: L-Glutamine <=> Carbamoyl phosphate. 2 ATP + L-Glutamine + HCO3- + H2O <=> 2 ADP + Orthophosphate + L-Glutamate + Carbamoyl phosphate (R00575, EC 6.3.5.5). Catalysed by carbamoyl-phosphate synthase large subunit: BJK06_00350; carbamoyl-phosphate synthase small subunit: BJK06_00355.
Step 3: Carbamoyl phosphate <=> L-Citrulline. Carbamoyl phosphate + L-Ornithine <=> Orthophosphate + L-Citrulline (R01398, EC 2.1.3.3). Catalysed by ornithine carbamoyltransferase: BJK06_17255.
Step 4: L-Citrulline <=> N-(L-Arginino)succinate. ATP + L-Citrulline + L-Aspartate <=> AMP + Diphosphate + N-(L-Arginino)succinate (R01954, EC 6.3.4.5). Catalysed by argininosuccinate synthase: BJK06_10405, BJK06_10750.
Step 5: N-(L-Arginino)succinate <=> L-Arginine. N-(L-Arginino)succinate <=> Fumarate + L-Arginine (R01086, EC 4.3.2.1). Catalysed by argininosuccinate lyase: BJK06_10755.
Step 6: L-Arginine <=> CO2 + Ammonia. L-Arginine + 2 H2O <=> L-Ornithine + CO2 + 2 Ammonia (R13308, EC 3.5.3.27). Catalysed by arginine dihydrolase: BJK06_07305.

Leucine biosynthesis, 2-oxoisovalerate => 2-oxoisocaproate (module M00432, complete in this genome)
Step 1: 3-Methyl-2-oxobutanoic acid + Acetyl-CoA <=> alpha-Isopropylmalate. alpha-Isopropylmalate + CoA <=> Acetyl-CoA + 3-Methyl-2-oxobutanoic acid + H2O (R01213, EC 2.3.3.13). Catalysed by 2-isopropylmalate synthase: BJK06_15875.
Step 2: alpha-Isopropylmalate <=> (2R,3S)-3-Isopropylmalate. alpha-Isopropylmalate <=> 2-Isopropylmaleate + H2O (R03968, EC 4.2.1.33). Catalysed by 3-isopropylmalate/(R)-2-methylmalate dehydratase large subunit: BJK06_01535; 3-isopropylmalate/(R)-2-methylmalate dehydratase small subunit: BJK06_01530. Then: (2R,3S)-3-Isopropylmalate <=> 2-Isopropylmaleate + H2O (R04001, EC 4.2.1.33). Catalysed by 3-isopropylmalate/(R)-2-methylmalate dehydratase large subunit: BJK06_01535; 3-isopropylmalate/(R)-2-methylmalate dehydratase small subunit: BJK06_01530.
Step 3: (2R,3S)-3-Isopropylmalate => 4-Methyl-2-oxopentanoate. (2R,3S)-3-Isopropylmalate + NAD+ <=> (2S)-2-Isopropyl-3-oxosuccinate + NADH + H+ (R04426, EC 1.1.1.85). Catalysed by 3-isopropylmalate dehydrogenase: BJK06_14885. Then: 4-Methyl-2-oxopentanoate + CO2 <=> (2S)-2-Isopropyl-3-oxosuccinate (R01652). Non-enzymatic.

dTDP-L-Rha biosynthesis, Glc-1P => dTDP-L-Rha (module M00793, complete in this genome)
Step 1: D-Glucose 1-phosphate <=> dTDP-glucose. dTTP + D-Glucose 1-phosphate <=> Diphosphate + dTDP-glucose (R02328, EC 2.7.7.24). Catalysed by glucose-1-phosphate thymidylyltransferase: BJK06_14525.
Step 2: dTDP-glucose <=> dTDP-4-oxo-6-deoxy-D-glucose. dTDP-glucose <=> dTDP-4-oxo-6-deoxy-D-glucose + H2O (R06513, EC 4.2.1.46). Catalysed by dTDP-glucose 4,6-dehydratase: BJK06_14505.
Step 3: dTDP-4-oxo-6-deoxy-D-glucose <=> dTDP-4-dehydro-beta-L-rhamnose (R06514, EC 5.1.3.13). Catalysed by dTDP-4-dehydrorhamnose 3,5-epimerase: BJK06_14520.
Step 4: dTDP-4-dehydro-beta-L-rhamnose <=> dTDP-L-rhamnose. dTDP-L-rhamnose + NADP+ <=> dTDP-4-dehydro-beta-L-rhamnose + NADPH + H+ (R02777, EC 1.1.1.133). Catalysed by dTDP-4-dehydrorhamnose reductase: BJK06_14500.

C10-C20 isoprenoid biosynthesis, bacteria (module M00364, complete in this genome)
Step 1: Dimethylallyl diphosphate + Isopentenyl diphosphate <=> Geranyl diphosphate. Dimethylallyl diphosphate + Isopentenyl diphosphate <=> Diphosphate + Geranyl diphosphate (R01658, EC 2.5.1.1). Catalysed by geranylgeranyl diphosphate synthase, type I: BJK06_15525; geranylgeranyl diphosphate synthase, type II: BJK06_05950.
Step 2: Geranyl diphosphate + Isopentenyl diphosphate <=> trans,trans-Farnesyl diphosphate. Geranyl diphosphate + Isopentenyl diphosphate <=> Diphosphate + trans,trans-Farnesyl diphosphate (R02003, EC 2.5.1.10). Catalysed by geranylgeranyl diphosphate synthase, type I: BJK06_15525; geranylgeranyl diphosphate synthase, type II: BJK06_05950.
Step 3: trans,trans-Farnesyl diphosphate + Isopentenyl diphosphate <=> Geranylgeranyl diphosphate. trans,trans-Farnesyl diphosphate + Isopentenyl diphosphate <=> Diphosphate + Geranylgeranyl diphosphate (R02061, EC 2.5.1.29). Catalysed by geranylgeranyl diphosphate synthase, type I: BJK06_15525; geranylgeranyl diphosphate synthase, type II: BJK06_05950.

Cysteine biosynthesis, serine => cysteine (module M00021, complete in this genome)
Step 1: L-Serine <=> O-Acetyl-L-serine. L-Serine + Acetyl-CoA <=> O-Acetyl-L-serine + CoA (R00586, EC 2.3.1.30). Catalysed by serine O-acetyltransferase: BJK06_13185.
Step 2: O-Acetyl-L-serine + Hydrogen sulfide <=> L-Cysteine. O-Acetyl-L-serine + Hydrogen sulfide <=> L-Cysteine + Acetate (R00897, EC 2.5.1.47). Catalysed by cysteine synthase: BJK06_13180.

Heme biosynthesis, plants and bacteria, glutamate => heme (module M00121, partly present)
Step 1: L-Glutamate <=> L-Glutamyl-tRNA(Glu). tRNA(Glu) + L-Glutamate + ATP <=> L-Glutamyl-tRNA(Glu) + Diphosphate + AMP (R05578, EC 6.1.1.17). Catalysed by glutamyl-tRNA synthetase: BJK06_01670.
Step 2: L-Glutamyl-tRNA(Glu) <=> (S)-4-Amino-5-oxopentanoate. L-Glutamyl-tRNA(Glu) + NADPH + H+ <=> (S)-4-Amino-5-oxopentanoate + tRNA(Glu) + NADP+ (R04109, EC 1.2.1.70). Catalysed by glutamyl-tRNA reductase: BJK06_07480.
Step 3: (S)-4-Amino-5-oxopentanoate <=> 5-Aminolevulinate. 5-Aminolevulinate <=> (S)-4-Amino-5-oxopentanoate (R02272, EC 5.4.3.8). Catalysed by glutamate-1-semialdehyde 2,1-aminomutase: BJK06_07425.
Step 4: 5-Aminolevulinate <=> Porphobilinogen. 2 5-Aminolevulinate <=> Porphobilinogen + 2 H2O (R00036, EC 4.2.1.24). Catalysed by porphobilinogen synthase: BJK06_07430.
Step 5: Porphobilinogen <=> Hydroxymethylbilane. 4 Porphobilinogen + H2O <=> Hydroxymethylbilane + 4 Ammonia (R00084, EC 2.5.1.61). Catalysed by hydroxymethylbilane synthase: BJK06_07440.
Step 6: Hydroxymethylbilane <=> Uroporphyrinogen III. Reaction R03165. No gene is listed for this step.
Step 7: Uroporphyrinogen III <=> Coproporphyrinogen III. Uroporphyrinogen III <=> Coproporphyrinogen III + 4 CO2 (R03197, EC 4.1.1.37). Catalysed by uroporphyrinogen decarboxylase: BJK06_07475.
Step 8: Coproporphyrinogen III <=> Protoporphyrinogen IX. Reaction R03220 or R06895. No gene is listed for this step.
Step 9: Protoporphyrinogen IX <=> Protoporphyrin. Protoporphyrinogen IX + 3 Oxygen <=> Protoporphyrin + 3 Hydrogen peroxide (R03222, EC 1.3.3.4). Catalysed by protoporphyrinogen/coproporphyrinogen III oxidase: BJK06_07470.
Step 10: Protoporphyrin <=> Heme. Protoporphyrin + Fe2+ <=> Heme + 2 H+ (R00310, EC 4.98.1.1). Catalysed by protoporphyrin/coproporphyrin ferrochelatase: BJK06_07445.

Lysine biosynthesis, DAP aminotransferase pathway, aspartate => lysine (module M00527, partly present)
Step 1: L-Aspartate <=> 4-Phospho-L-aspartate. Reaction R00480 (BJK06_14055), as in step 1 of module M00018.
Step 2: 4-Phospho-L-aspartate <=> L-Aspartate 4-semialdehyde. Reaction R02291 (BJK06_14060), as in step 2 of module M00018.
Step 3: L-Aspartate 4-semialdehyde <=> (2S,4S)-4-Hydroxy-2,3,4,5-tetrahydrodipicolinate. L-Aspartate 4-semialdehyde + Pyruvate <=> (2S,4S)-4-Hydroxy-2,3,4,5-tetrahydrodipicolinate + H2O (R10147, EC 4.3.3.7). Catalysed by 4-hydroxy-tetrahydrodipicolinate synthase: BJK06_02115.
Step 4: (2S,4S)-4-Hydroxy-2,3,4,5-tetrahydrodipicolinate <=> 2,3,4,5-Tetrahydrodipicolinate. 2,3,4,5-Tetrahydrodipicolinate + NAD+ + H2O <=> (2S,4S)-4-Hydroxy-2,3,4,5-tetrahydrodipicolinate + NADH + H+ (R04198, EC 1.17.1.8). Catalysed by 4-hydroxy-tetrahydrodipicolinate reductase: BJK06_02140. Alternatively: 2,3,4,5-Tetrahydrodipicolinate + NADP+ + H2O <=> (2S,4S)-4-Hydroxy-2,3,4,5-tetrahydrodipicolinate + NADPH + H+ (R04199, EC 1.17.1.8). Catalysed by 4-hydroxy-tetrahydrodipicolinate reductase: BJK06_02140.
Step 5: 2,3,4,5-Tetrahydrodipicolinate <=> LL-2,6-Diaminoheptanedioate. Reaction R07613. No gene is listed for this step.
Step 6: LL-2,6-Diaminoheptanedioate <=> meso-2,6-Diaminoheptanedioate (R02735, EC 5.1.1.7). Catalysed by diaminopimelate epimerase: BJK06_02060.
Step 7: meso-2,6-Diaminoheptanedioate <=> L-Lysine. meso-2,6-Diaminoheptanedioate <=> L-Lysine + CO2 (R00451, EC 4.1.1.20). Catalysed by diaminopimelate decarboxylase: BJK06_00690.

Menaquinone biosynthesis, chorismate (+ polyprenyl-PP) => menaquinol (module M00116, partly present)
Step 1: Chorismate <=> Isochorismate (R01717, EC 5.4.4.2). Catalysed by menaquinone-specific isochorismate synthase: BJK06_13750.
Step 2: Isochorismate <=> 2-Succinyl-5-enolpyruvyl-6-hydroxy-3-cyclohexene-1-carboxylate. Isochorismate + 2-Oxoglutarate <=> 2-Succinyl-5-enolpyruvyl-6-hydroxy-3-cyclohexene-1-carboxylate + CO2 (R08165, EC 2.2.1.9). Catalysed by 2-succinyl-5-enolpyruvyl-6-hydroxy-3-cyclohexene-1-carboxylate synthase: BJK06_13745.
Step 3: 2-Succinyl-5-enolpyruvyl-6-hydroxy-3-cyclohexene-1-carboxylate <=> (1R,6R)-6-Hydroxy-2-succinylcyclohexa-2,4-diene-1-carboxylate. Reaction R08166. No gene is listed for this step.
Step 4: (1R,6R)-6-Hydroxy-2-succinylcyclohexa-2,4-diene-1-carboxylate <=> 2-Succinylbenzoate. 2-Succinylbenzoate + H2O <=> (1R,6R)-6-Hydroxy-2-succinylcyclohexa-2,4-diene-1-carboxylate (R04031, EC 4.2.1.113). Catalysed by o-succinylbenzoate synthase: BJK06_13710.
Step 5: 2-Succinylbenzoate <=> 2-Succinylbenzoyl-CoA. ATP + 2-Succinylbenzoate + CoA <=> AMP + Diphosphate + 2-Succinylbenzoyl-CoA (R04030, EC 6.2.1.26). Catalysed by o-succinylbenzoate---CoA ligase: BJK06_13725.
Step 6: 2-Succinylbenzoyl-CoA <=> 1,4-Dihydroxy-2-naphthoyl-CoA. 2-Succinylbenzoyl-CoA <=> 1,4-Dihydroxy-2-naphthoyl-CoA + H2O (R07263, EC 4.1.3.36). Catalysed by naphthoate synthase: BJK06_13720.
Step 7: 1,4-Dihydroxy-2-naphthoyl-CoA <=> 1,4-Dihydroxy-2-naphthoate. Reaction R07262. No gene is listed for this step.
Step 8: 1,4-Dihydroxy-2-naphthoate + all-trans-Polyprenyl diphosphate <=> Demethylmenaquinol. all-trans-Polyprenyl diphosphate + 1,4-Dihydroxy-2-naphthoate <=> Demethylmenaquinol + Diphosphate + CO2 (R10757, EC 2.5.1.74). Catalysed by 1,4-dihydroxy-2-naphthoate polyprenyltransferase: BJK06_13730.
Step 9: Demethylmenaquinol <=> Menaquinol. Demethylmenaquinol + S-Adenosyl-L-methionine <=> Menaquinol + S-Adenosyl-L-homocysteine (R09736, EC 2.1.1.163). Catalysed by demethylmenaquinone methyltransferase / 2-methoxy-6-polyprenyl-1,4-benzoquinol methylase: BJK06_13755.

C5 isoprenoid biosynthesis, mevalonate pathway (module M00095, partly present)
Step 1: Acetyl-CoA <=> Acetoacetyl-CoA. 2 Acetyl-CoA <=> CoA + Acetoacetyl-CoA (R00238, EC 2.3.1.16). Catalysed by acetyl-CoA acyltransferase: BJK06_16585.
Step 2: Acetoacetyl-CoA + Acetyl-CoA <=> (S)-3-Hydroxy-3-methylglutaryl-CoA. (S)-3-Hydroxy-3-methylglutaryl-CoA + CoA <=> Acetyl-CoA + H2O + Acetoacetyl-CoA (R01978, EC 2.3.3.10). Catalysed by hydroxymethylglutaryl-CoA synthase: BJK06_11795.
Step 3: (S)-3-Hydroxy-3-methylglutaryl-CoA <=> (R)-Mevalonate. (R)-Mevalonate + CoA + 2 NADP+ <=> (S)-3-Hydroxy-3-methylglutaryl-CoA + 2 NADPH + 2 H+ (R02082, EC 1.1.1.34). Catalysed by hydroxymethylglutaryl-CoA reductase (NADPH): BJK06_11790.
Step 4: (R)-Mevalonate <=> (R)-5-Phosphomevalonate. ATP + (R)-Mevalonate <=> ADP + (R)-5-Phosphomevalonate (R02245, EC 2.7.1.36). Catalysed by mevalonate kinase: BJK06_11775.
Step 5: (R)-5-Phosphomevalonate <=> (R)-5-Diphosphomevalonate. ATP + (R)-5-Phosphomevalonate <=> ADP + (R)-5-Diphosphomevalonate (R03245, EC 2.7.4.2). Catalysed by phosphomevalonate kinase: BJK06_11785.
Step 6: (R)-5-Diphosphomevalonate <=> Isopentenyl diphosphate. ATP + (R)-5-Diphosphomevalonate <=> ADP + Orthophosphate + Isopentenyl diphosphate + CO2 (R01121, EC 4.1.1.33). Catalysed by diphosphomevalonate decarboxylase: BJK06_11780.
Step 7: Isopentenyl diphosphate <=> Dimethylallyl diphosphate. Reaction R01123 (BJK06_05955), as in step 8 of module M00096.

Tryptophan biosynthesis, chorismate => tryptophan (module M00023, partly present)
Step 1: Chorismate <=> Anthranilate. Chorismate + Ammonia <=> Anthranilate + Pyruvate + H2O (R00985, EC 4.1.3.27). Catalysed by anthranilate synthase component I: BJK06_00255. Alternatively: Chorismate + L-Glutamine <=> Anthranilate + Pyruvate + L-Glutamate (R00986, EC 4.1.3.27). Catalysed by anthranilate synthase component I: BJK06_00255.
Step 2: Anthranilate <=> N-(5-Phospho-D-ribosyl)anthranilate. N-(5-Phospho-D-ribosyl)anthranilate + Diphosphate <=> Anthranilate + 5-Phospho-alpha-D-ribose 1-diphosphate (R01073, EC 2.4.2.18). Catalysed by anthranilate phosphoribosyltransferase: BJK06_17660.
Step 3: N-(5-Phospho-D-ribosyl)anthranilate <=> 1-(2-Carboxyphenylamino)-1-deoxy-D-ribulose 5-phosphate (R03509, EC 5.3.1.24). Catalysed by phosphoribosylanthranilate isomerase: BJK06_05645; phosphoribosyl isomerase A: BJK06_02020.
Step 4: 1-(2-Carboxyphenylamino)-1-deoxy-D-ribulose 5-phosphate <=> Indoleglycerol phosphate. 1-(2-Carboxyphenylamino)-1-deoxy-D-ribulose 5-phosphate <=> Indoleglycerol phosphate + CO2 + H2O (R03508, EC 4.1.1.48). Catalysed by indole-3-glycerol phosphate synthase: BJK06_00240.
Step 5: Indoleglycerol phosphate <=> L-Tryptophan. L-Serine + Indoleglycerol phosphate <=> L-Tryptophan + D-Glyceraldehyde 3-phosphate + H2O (R02722, EC 4.2.1.20). Catalysed by tryptophan synthase alpha chain: BJK06_00230; tryptophan synthase beta chain: BJK06_00235.

Trehalose biosynthesis, D-glucose-1P => trehalose (module M00565, partly present)
Step 1: D-Glucose 1-phosphate <=> ADP-glucose. ATP + D-Glucose 1-phosphate <=> Diphosphate + ADP-glucose (R00948, EC 2.7.7.27). Catalysed by glucose-1-phosphate adenylyltransferase: BJK06_17990.
Step 2: ADP-glucose <=> Amylose. Reaction R02421. No gene is listed for this step.
Step 3: Amylose <=> Starch. Reaction R02110. No gene is listed for this step.
Step 4: Starch <=> Maltodextrin. Starch + n H2O <=> (n+1) Maltodextrin (R11261, EC 3.2.1.68). Catalysed by isoamylase: BJK06_02885, BJK06_07940.
Step 5: Maltodextrin <=> 1-alpha-D-[(1->4)-alpha-D-Glucosyl](n-1)-alpha-D-glucopyranoside (R01824, EC 5.4.99.15). Catalysed by (1->4)-alpha-D-glucan 1-alpha-D-glucosylmutase: BJK06_02890.
Step 6: 1-alpha-D-[(1->4)-alpha-D-Glucosyl](n-1)-alpha-D-glucopyranoside <=> alpha,alpha-Trehalose. 1-alpha-D-[(1->4)-alpha-D-Glucosyl](n-1)-alpha-D-glucopyranoside + H2O <=> alpha,alpha-Trehalose + Maltodextrin (R11256, EC 3.2.1.141). Catalysed by maltooligosyltrehalose trehalohydrolase: BJK06_02895.

Phenylalanine biosynthesis, chorismate => phenylpyruvate => phenylalanine (module M00024, partly present)
Step 1: Chorismate <=> Prephenate (R01715, EC 5.4.99.5). Catalysed by chorismate mutase: BJK06_05395.
Step 2: Prephenate <=> Phenylpyruvate. Prephenate <=> Phenylpyruvate + H2O + CO2 (R01373, EC 4.2.1.51). Catalysed by prephenate dehydratase: BJK06_12190.
Step 3: Phenylpyruvate <=> L-Phenylalanine. L-Phenylalanine + 2-Oxoglutarate <=> Phenylpyruvate + L-Glutamate (R00694, EC 2.6.1.1, 2.6.1.9). Catalysed by aspartate aminotransferase: BJK06_13830, BJK06_15780; histidinol-phosphate aminotransferase: BJK06_02035, BJK06_06260.

Further reactions
- OPC8-CoA <=> trans-2-Enoyl-OPC8-CoA. OPC8-CoA + FAD <=> trans-2-Enoyl-OPC8-CoA + FADH2 (R07888, EC 1.3.3.6). Catalysed by acyl-CoA oxidase: BJK06_17190.
- 3-Oxo-OPC8-CoA <=> OPC6-CoA. OPC6-CoA + Acetyl-CoA <=> CoA + 3-Oxo-OPC8-CoA (R07891, EC 2.3.1.16). Catalysed by acetyl-CoA acyltransferase: BJK06_16585.
- OPC6-CoA <=> trans-2-Enoyl-OPC6-CoA. OPC6-CoA + FAD <=> trans-2-Enoyl-OPC6-CoA + FADH2 (R07892, EC 1.3.3.6). Catalysed by acyl-CoA oxidase: BJK06_17190.
- 3-Oxo-OPC6-CoA <=> OPC4-CoA. OPC4-CoA + Acetyl-CoA <=> CoA + 3-Oxo-OPC6-CoA (R07895, EC 2.3.1.16). Catalysed by acetyl-CoA acyltransferase: BJK06_16585.
- OPC4-CoA <=> trans-2-Enoyl-OPC4-CoA. OPC4-CoA + FAD <=> trans-2-Enoyl-OPC4-CoA + FADH2 (R07896, EC 1.3.3.6). Catalysed by acyl-CoA oxidase: BJK06_17190.
- 3-Oxo-OPC4-CoA <=> (+)-7-Isojasmonic acid CoA. (+)-7-Isojasmonic acid CoA + Acetyl-CoA <=> CoA + 3-Oxo-OPC4-CoA (R07899, EC 2.3.1.16). Catalysed by acetyl-CoA acyltransferase: BJK06_16585.
- Geranylgeranyl diphosphate <=> Prephytoene diphosphate. 2 Geranylgeranyl diphosphate <=> Diphosphate + Prephytoene diphosphate (R02065, EC 2.5.1.32). Catalysed by 15-cis-phytoene synthase: BJK06_05945.
- Prephytoene diphosphate <=> 15-cis-Phytoene. Prephytoene diphosphate <=> Diphosphate + 15-cis-Phytoene (R04218, EC 2.5.1.32). Catalysed by 15-cis-phytoene synthase: BJK06_05945.
- (1R,10aS)-1,4,10,10a-Tetrahydrophenazine-1-carboxylate <=> (10aS)-10,10a-Dihydrophenazine-1-carboxylate. (1R,10aS)-1,4,10,10a-Tetrahydrophenazine-1-carboxylate + Oxygen <=> (10aS)-10,10a-Dihydrophenazine-1-carboxylate + Hydrogen peroxide (R11491, EC 1.10.3.16). Catalysed by dihydrophenazinedicarboxylate synthase: BJK06_09775.
- 2-Phosphoglycolate <=> Glycolate. 2-Phosphoglycolate + H2O <=> Glycolate + Orthophosphate (R01334, EC 3.1.3.18). Catalysed by phosphoglycolate phosphatase: BJK06_07600.
- Glycolate + Oxygen <=> Glyoxylate + Hydrogen peroxide (R00475, EC 1.1.3.15). Catalysed by glycolate dehydrogenase FAD-linked subunit: BJK06_13065.
- Hydrogen peroxide <=> Oxygen. 2 Hydrogen peroxide <=> Oxygen + 2 H2O (R00009, EC 1.11.1.6). Catalysed by catalase: BJK06_05330.
- Glyoxylate + L-Glutamate <=> 2-Oxoglutarate + Glycine. Glycine + 2-Oxoglutarate <=> Glyoxylate + L-Glutamate (R00372, EC 2.6.1.-). Catalysed by 2-aminoadipate transaminase: BJK06_08155.
- Glycine <=> L-Serine. 5,10-Methylenetetrahydrofolate + Glycine + H2O <=> Tetrahydrofolate + L-Serine (R00945, EC 2.1.2.1). Catalysed by glycine hydroxymethyltransferase: BJK06_10070.
- Glycine <=> Ammonia. Glycine + Tetrahydrofolate + NAD+ <=> 5,10-Methylenetetrahydrofolate + Ammonia + CO2 + NADH + H+ (R01221, EC 1.4.1.27). Catalysed by glycine cleavage system P protein (glycine dehydrogenase): BJK06_03505; dihydrolipoyl dehydrogenase: BJK06_16480; glycine cleavage system T protein (aminomethyltransferase): BJK06_03515; glycine cleavage system H protein: BJK06_03510.
- GTP <=> 2,5-Diamino-6-(5-phospho-D-ribosylamino)pyrimidin-4(3H)-one. GTP + 4 H2O <=> Formate + 2,5-Diamino-6-(5-phospho-D-ribosylamino)pyrimidin-4(3H)-one + 2 Orthophosphate (R00425, EC 3.5.4.25). Catalysed by GTP cyclohydrolase II: BJK06_14205.
- 2,5-Diamino-6-(5-phospho-D-ribosylamino)pyrimidin-4(3H)-one <=> 5-Amino-6-(5'-phosphoribosylamino)uracil. 2,5-Diamino-6-(5-phospho-D-ribosylamino)pyrimidin-4(3H)-one + H2O <=> 5-Amino-6-(5'-phosphoribosylamino)uracil + Ammonia (R03459, EC 3.5.4.26). Catalysed by diaminohydroxyphosphoribosylaminopyrimidine deaminase / 5-amino-6-(5-phosphoribosylamino)uracil reductase: BJK06_14210.
- 5-Amino-6-(5'-phosphoribosylamino)uracil <=> 5-Amino-6-(5'-phospho-D-ribitylamino)uracil. 5-Amino-6-(5'-phospho-D-ribitylamino)uracil + NADP+ <=> 5-Amino-6-(5'-phosphoribosylamino)uracil + NADPH + H+ (R03458, EC 1.1.1.193). Catalysed by diaminohydroxyphosphoribosylaminopyrimidine deaminase / 5-amino-6-(5-phosphoribosylamino)uracil reductase: BJK06_14210.
- 5-Amino-6-(1-D-ribitylamino)uracil + L-3,4-Dihydroxybutan-2-one 4-phosphate <=> 6,7-Dimethyl-8-(D-ribityl)lumazine. 5-Amino-6-(1-D-ribitylamino)uracil + L-3,4-Dihydroxybutan-2-one 4-phosphate <=> 6,7-Dimethyl-8-(D-ribityl)lumazine + 2 H2O + Orthophosphate (R04457, EC 2.5.1.78). Catalysed by 6,7-dimethyl-8-ribityllumazine synthase: BJK06_13525.
- 6,7-Dimethyl-8-(D-ribityl)lumazine <=> Riboflavin. 2 6,7-Dimethyl-8-(D-ribityl)lumazine <=> Riboflavin + 5-Amino-6-(1-D-ribitylamino)uracil (R00066, EC 2.5.1.9). Catalysed by riboflavin synthase: BJK06_13515.
- Riboflavin <=> FMN. ATP + Riboflavin <=> ADP + FMN (R00549, EC 2.7.1.26). Catalysed by riboflavin kinase / FMN adenylyltransferase: BJK06_00455.
- FMN <=> FAD. ATP + FMN <=> Diphosphate + FAD (R00161, EC 2.7.7.2). Catalysed by riboflavin kinase / FMN adenylyltransferase: BJK06_00455.
- 2-Methoxy-6-all-trans-polyprenyl-1,4-benzoquinol <=> 5-Methoxy-2-methyl-3-(all-trans-polyprenyl)benzene-1,4-diol. S-Adenosyl-L-methionine + 2-Methoxy-6-all-trans-polyprenyl-1,4-benzoquinol <=> S-Adenosyl-L-homocysteine + 5-Methoxy-2-methyl-3-(all-trans-polyprenyl)benzene-1,4-diol (R09737, EC 2.1.1.201). Catalysed by demethylmenaquinone methyltransferase / 2-methoxy-6-polyprenyl-1,4-benzoquinol methylase: BJK06_13755.
- D-Fructose 6-phosphate <=> D-Mannose 6-phosphate. D-Mannose 6-phosphate <=> D-Fructose 6-phosphate (R00772, EC 5.3.1.8). Catalysed by mannose-6-phosphate isomerase: BJK06_14605.
- D-Mannose 6-phosphate <=> D-Mannose 1-phosphate (R01818, EC 5.4.2.8). Catalysed by phosphomannomutase: BJK06_14375.
- D-Mannose 1-phosphate <=> GDP-mannose. GTP + D-Mannose 1-phosphate <=> Diphosphate + GDP-mannose (R00885, EC 2.7.7.13). Catalysed by mannose-1-phosphate guanylyltransferase: BJK06_14320.
- L-Galactose <=> L-Galactono-1,4-lactone. L-Galactose + NAD+ <=> L-Galactono-1,4-lactone + NADH + H+ (R07675, EC 1.1.1.122). Catalysed by D-threo-aldose 1-dehydrogenase: BJK06_10495.
- Anthraniloyl-CoA <=> 2-Methylquinolin-4-ol. Anthraniloyl-CoA + 2 Malonyl-CoA <=> 2-Methylquinolin-4-ol + 3 CO2 + 3 CoA (R12049, EC 2.3.1.-). Catalysed by acyl carrier protein: BJK06_16010.
- Indoleglycerol phosphate <=> Indole. Indoleglycerol phosphate <=> Indole + D-Glyceraldehyde 3-phosphate (R02340, EC 4.2.1.20). Catalysed by tryptophan synthase alpha chain: BJK06_00230; tryptophan synthase beta chain: BJK06_00235.
- L-Methionine <=> S-Adenosyl-L-methionine. Orthophosphate + Diphosphate + S-Adenosyl-L-methionine <=> ATP + L-Methionine + H2O (R00177, EC 2.5.1.6). Catalysed by S-adenosylmethionine synthetase: BJK06_00330.
- Acetyl-CoA + Oxaloacetate <=> Citrate. Citrate + CoA <=> Acetyl-CoA + H2O + Oxaloacetate (R00351, EC 2.3.3.1). Catalysed by citrate synthase: BJK06_03410.
- Citrate <=> cis-Aconitate. Citrate <=> cis-Aconitate + H2O (R01325, EC 4.2.1.3). Catalysed by aconitate hydratase A / 2-methylisocitrate dehydratase: BJK06_16565.
- cis-Aconitate <=> Isocitrate. Isocitrate <=> cis-Aconitate + H2O (R01900, EC 4.2.1.3). Catalysed by aconitate hydratase A / 2-methylisocitrate dehydratase: BJK06_16565.
- 2-Dehydropantoate <=> (R)-Pantoate. (R)-Pantoate + NADP+ <=> 2-Dehydropantoate + NADPH + H+ (R02472, EC 1.1.1.169). Catalysed by 2-dehydropantoate 2-reductase: BJK06_04855.
- L-Arogenate <=> L-Phenylalanine. L-Arogenate <=> L-Phenylalanine + H2O + CO2 (R00691, EC 4.2.1.51). Catalysed by prephenate dehydratase: BJK06_12190.
- L-Lysine <=> Cadaverine. L-Lysine <=> Cadaverine + CO2 (R00462, EC 4.1.1.18). Catalysed by lysine decarboxylase: BJK06_09760.
- Cadaverine => N-Hydroxycadaverine. Cadaverine + FADH2 + Oxygen <=> N-Hydroxycadaverine + FAD + H2O (R13598, EC 1.14.13.-). Catalysed by putrescine/cadaverine/1,3-diaminopropane N-hydroxylase: BJK06_09765.
- trans,trans-Farnesyl diphosphate <=> di-trans,poly-cis-Undecaprenyl diphosphate. trans,trans-Farnesyl diphosphate + 8 Isopentenyl diphosphate <=> di-trans,poly-cis-Undecaprenyl diphosphate + 8 Diphosphate (R06447, EC 2.5.1.31). Catalysed by undecaprenyl diphosphate synthase: BJK06_15885.
- Acyl-carrier protein + Malonyl-CoA <=> Malonyl-[acyl-carrier protein]. Malonyl-CoA + Acyl-carrier protein <=> CoA + Malonyl-[acyl-carrier protein] (R01626, EC 2.3.1.39). Catalysed by [acyl-carrier-protein] S-malonyltransferase: BJK06_16020.
- Acetyl-CoA <=> Malonyl-CoA. ATP + Acetyl-CoA + HCO3- <=> ADP + Orthophosphate + Malonyl-CoA (R00742, EC 6.4.1.2). Catalysed by acetyl-CoA/propionyl-CoA/long-chain acyl-CoA carboxylase, biotin carboxylase, biotin carboxyl carrier protein: BJK06_14385.
- Acetate <=> Acetyl-CoA. ATP + Acetate + CoA <=> AMP + Diphosphate + Acetyl-CoA (R00235, EC 6.2.1.1). Catalysed by acetyl-CoA synthetase: BJK06_14120.
- Propanoyl-CoA + Acetyl-CoA <=> 2-Methylacetoacetyl-CoA. Propanoyl-CoA + Acetyl-CoA <=> CoA + 2-Methylacetoacetyl-CoA (R00927, EC 2.3.1.16). Catalysed by acetyl-CoA acyltransferase: BJK06_16585.
- cis-beta-D-Glucosyl-2-hydroxycinnamate <=> cis-2-Hydroxycinnamate. cis-beta-D-Glucosyl-2-hydroxycinnamate + H2O <=> cis-2-Hydroxycinnamate + D-Glucose (R04998, EC 3.2.1.21). Catalysed by beta-glucosidase: BJK06_10895; beta-glucosidase: BJK06_05815.
- Acetaldehyde <=> Acetate. Acetaldehyde + NADP+ + H2O <=> Acetate + NADPH + H+ (R00711, EC 1.2.1.-). Catalysed by aldehyde dehydrogenase: BJK06_00195.
- Malonyl-CoA <=> Dodecanoyl-[acyl-carrier protein]. Malonyl-CoA + Acetyl-CoA <=> Dodecanoyl-[acyl-carrier protein] (R11671). Catalysed by 3-oxoacyl-[acyl-carrier protein] reductase: BJK06_11190, BJK06_11415, BJK06_12805, BJK06_15000; [acyl-carrier-protein] S-malonyltransferase: BJK06_16020.
- L-Aspartate <=> Oxaloacetate. L-Aspartate + 2-Oxoglutarate <=> Oxaloacetate + L-Glutamate (R00355, EC 2.6.1.1). Catalysed by aspartate aminotransferase: BJK06_13830, BJK06_15780.
